Pathway: Biosynthesis of secondary metabolites - Sulfolobus acidocaldarius N8 (part 2 of 2)
KEGG pathway sacn01110
Organism: Sulfolobus acidocaldarius N8 (Prokaryotes > Archaea > Thermoproteota > Sulfolobus)
Projected from a reference pathway through KEGG orthologs, so not all of it need apply to this organism.
Only part of this genome's gene assignments is listed here.

## Further reactions
  Indoleglycerol phosphate <=> Indole. Indoleglycerol phosphate <=> Indole + D-Glyceraldehyde 3-phosphate (R02340, EC 4.2.1.20). Catalysed by tryptophan synthase alpha chain: trpA; tryptophan synthase beta chain: SacN8_06915.
  L-Methionine <=> S-Adenosyl-L-methionine. Orthophosphate + Diphosphate + S-Adenosyl-L-methionine <=> ATP + L-Methionine + H2O (R00177, EC 2.5.1.6). Catalysed by S-adenosylmethionine synthetase: SacN8_03870.
  L-Aspartate 4-semialdehyde <=> (2S,4S)-4-Hydroxy-2,3,4,5-tetrahydrodipicolinate. L-Aspartate 4-semialdehyde + Pyruvate <=> (2S,4S)-4-Hydroxy-2,3,4,5-tetrahydrodipicolinate + H2O (R10147, EC 4.3.3.7). Catalysed by 4-hydroxy-tetrahydrodipicolinate synthase: SacN8_00775.
  3-Methyl-2-oxobutanoic acid <=> 2-Dehydropantoate. 5,10-Methylenetetrahydrofolate + 3-Methyl-2-oxobutanoic acid + H2O <=> Tetrahydrofolate + 2-Dehydropantoate (R01226, EC 2.1.2.11). Catalysed by 3-methyl-2-oxobutanoate hydroxymethyltransferase: panB (SacN8_04600).
  alpha-Carotene <=> Zeinoxanthin. alpha-Carotene + 2 Reduced ferredoxin + H+ + Oxygen <=> Zeinoxanthin + 2 Oxidized ferredoxin + H2O (R07530, EC 1.14.15.24). Catalysed by beta-carotene 3-hydroxylase: SacN8_08425.
  Canthaxanthin <=> Phoenicoxanthin. Canthaxanthin + 2 Reduced ferredoxin + H+ + Oxygen <=> Phoenicoxanthin + 2 Oxidized ferredoxin + H2O (R07568, EC 1.14.15.24). Catalysed by beta-carotene 3-hydroxylase: SacN8_08425.
  Phoenicoxanthin <=> Astaxanthin. Phoenicoxanthin + 2 Reduced ferredoxin + H+ + Oxygen <=> Astaxanthin + 2 Oxidized ferredoxin + H2O (R07572, EC 1.14.15.24). Catalysed by beta-carotene 3-hydroxylase: SacN8_08425.
  L-Arogenate <=> L-Phenylalanine. L-Arogenate <=> L-Phenylalanine + H2O + CO2 (R00691, EC 4.2.1.51). Catalysed by prephenate dehydratase: SacN8_03435.
  Acetyl-CoA <=> Malonyl-CoA. ATP + Acetyl-CoA + HCO3- <=> ADP + Orthophosphate + Malonyl-CoA (R00742, EC 6.4.1.2). Catalysed by acetyl-CoA/propionyl-CoA carboxylase: SacN8_01265; acetyl-CoA/propionyl-CoA carboxylase: SacN8_01275.
  Acetaldehyde <=> Acetate. Acetaldehyde + NAD+ + H2O <=> Acetate + NADH + H+ (R00710, EC 1.2.1.3). Catalysed by aldehyde dehydrogenase (NAD+): SacN8_09080.
  Acetate <=> Acetyl-CoA. ATP + Acetate + CoA <=> AMP + Diphosphate + Acetyl-CoA (R00235, EC 6.2.1.1). Catalysed by acetyl-CoA synthetase: SacN8_00120, SacN8_01500, SacN8_10890, SacN8_11210.
  Propanoyl-CoA + Acetyl-CoA <=> 2-Methylacetoacetyl-CoA. Propanoyl-CoA + Acetyl-CoA <=> CoA + 2-Methylacetoacetyl-CoA (R00927, EC 2.3.1.16). Catalysed by acetyl-CoA acyltransferase: SacN8_08400, SacN8_05420.
  Malonyl-CoA <=> Dodecanoyl-[acyl-carrier protein]. Malonyl-CoA + Acetyl-CoA <=> Dodecanoyl-[acyl-carrier protein] (R11671). Catalysed by 3-oxoacyl-[acyl-carrier protein] reductase: SacN8_00755, fabG (SacN8_01155), fabG (SacN8_05370), SacN8_06385, SacN8_09705.
  L-Aspartate <=> Oxaloacetate. L-Aspartate + 2-Oxoglutarate <=> Oxaloacetate + L-Glutamate (R00355, EC 2.6.1.1). Catalysed by aspartate aminotransferase: SacN8_06950.
  Glycerone phosphate <=> sn-Glycerol 1-phosphate. sn-Glycerol 1-phosphate + NAD+ <=> Glycerone phosphate + NADH + H+ (R05679, EC 1.1.1.261). Catalysed by glycerol-1-phosphate dehydrogenase [NAD(P)+]: egsA (SacN8_03105).
  sn-Glycerol 1-phosphate <=> 3-(O-Geranylgeranyl)-sn-glycerol 1-phosphate. Geranylgeranyl diphosphate + sn-Glycerol 1-phosphate <=> Diphosphate + 3-(O-Geranylgeranyl)-sn-glycerol 1-phosphate (R04158, EC 2.5.1.41). Catalysed by phosphoglycerol geranylgeranyltransferase: SacN8_03530.
  3-(O-Geranylgeranyl)-sn-glycerol 1-phosphate <=> 2,3-Bis-(O-geranylgeranyl)-sn-glycerol 1-phosphate. Geranylgeranyl diphosphate + 3-(O-Geranylgeranyl)-sn-glycerol 1-phosphate <=> Diphosphate + 2,3-Bis-(O-geranylgeranyl)-sn-glycerol 1-phosphate (R04520, EC 2.5.1.42). Catalysed by geranylgeranylglycerol-phosphate geranylgeranyltransferase: SacN8_07590.
  2,3-Bis-(O-geranylgeranyl)-sn-glycerol 1-phosphate <=> CDP-2,3-bis-(O-geranylgeranyl)-sn-glycerol. CTP + 2,3-Bis-(O-geranylgeranyl)-sn-glycerol 1-phosphate <=> Diphosphate + CDP-2,3-bis-(O-geranylgeranyl)-sn-glycerol (R08966, EC 2.7.7.67). Catalysed by CDP-2,3-bis-(O-geranylgeranyl)-sn-glycerol synthase: SacN8_04345.
  Glycerone phosphate <=> sn-Glycerol 1-phosphate. sn-Glycerol 1-phosphate + NADP+ <=> Glycerone phosphate + NADPH + H+ (R05680, EC 1.1.1.261). Catalysed by glycerol-1-phosphate dehydrogenase [NAD(P)+]: egsA.
  Pyruvate <=> Phosphoenolpyruvate. ATP + Pyruvate + H2O <=> AMP + Phosphoenolpyruvate + Orthophosphate (R00199, EC 2.7.9.2). Catalysed by pyruvate, water dikinase: SacN8_06900.
  Pyruvate <=> Phosphoenolpyruvate. ATP + Pyruvate <=> ADP + Phosphoenolpyruvate (R00200, EC 2.7.1.40). Catalysed by pyruvate kinase: SacN8_07995.
  Pyruvate <=> Acetyl-CoA. Pyruvate + CoA + NAD+ <=> Acetyl-CoA + CO2 + NADH + H+ (R00209, EC 1.2.1.104). Catalysed by dihydrolipoyl dehydrogenase: SacN8_00645, SacN8_01660.
  Pyruvate <=> Acetyl-CoA. 2 Reduced ferredoxin + Acetyl-CoA + CO2 + 2 H+ <=> 2 Oxidized ferredoxin + Pyruvate + CoA (R01196, EC 1.2.7.1, 1.2.7.11). Catalysed by pyruvate ferredoxin oxidoreductase alpha subunit: SacN8_10975; pyruvate ferredoxin oxidoreductase beta subunit: SacN8_10980; pyruvate ferredoxin oxidoreductase delta subunit: SacN8_05290, SacN8_10970; pyruvate ferredoxin oxidoreductase gamma subunit: SacN8_10965; 2-oxoglutarate/2-oxoacid ferredoxin oxidoreductase subunit alpha: SacN8_01005, SacN8_11255; 2-oxoglutarate/2-oxoacid ferredoxin oxidoreductase subunit beta: SacN8_01000, SacN8_11260.
  Oxaloacetate <=> Phosphoenolpyruvate. GTP + Oxaloacetate <=> GDP + Phosphoenolpyruvate + CO2 (R00431, EC 4.1.1.32). Catalysed by phosphoenolpyruvate carboxykinase (GTP): SacN8_05350.
  Oxaloacetate <=> Phosphoenolpyruvate. ITP + Oxaloacetate <=> IDP + Phosphoenolpyruvate + CO2 (R00726, EC 4.1.1.32). Catalysed by phosphoenolpyruvate carboxykinase (GTP): SacN8_05350.
  4-Coumarate <=> 4-Hydroxystyrene. 4-Coumarate <=> 4-Hydroxystyrene + CO2 (R02952, EC 4.1.1.102). Catalysed by flavin prenyltransferase: SacN8_04155.
  Dopamine <=> 3,4-Dihydroxyphenylacetaldehyde. Dopamine + H2O + Oxygen <=> 3,4-Dihydroxyphenylacetaldehyde + Ammonia + Hydrogen peroxide (R04300, EC 1.4.3.21). Catalysed by primary-amine oxidase: tynA (SacN8_10625).
  L-Tyrosine <=> 3-(4-Hydroxyphenyl)pyruvate. L-Tyrosine + 2-Oxoglutarate <=> 3-(4-Hydroxyphenyl)pyruvate + L-Glutamate (R00734, EC 2.6.1.1, 2.6.1.9). Catalysed by aspartate aminotransferase: SacN8_06950; histidinol-phosphate aminotransferase: SacN8_02230, SacN8_07635.
  Geranylgeranyl diphosphate <=> all-trans-Hexaprenyl diphosphate. Geranylgeranyl diphosphate + 2 Isopentenyl diphosphate <=> all-trans-Hexaprenyl diphosphate + 2 Diphosphate (R09246, EC 2.5.1.82). Catalysed by hexaprenyl diphosphate synthase: SacN8_04825.
  2-Oxoglutarate <=> Succinyl-CoA. 2 Reduced ferredoxin + Succinyl-CoA + CO2 + 2 H+ <=> 2 Oxidized ferredoxin + 2-Oxoglutarate + CoA (R01197, EC 1.2.7.11, 1.2.7.3). Catalysed by 2-oxoglutarate/2-oxoacid ferredoxin oxidoreductase subunit alpha: SacN8_01005, SacN8_11255; 2-oxoglutarate/2-oxoacid ferredoxin oxidoreductase subunit beta: SacN8_01000, SacN8_11260.
  2-Oxoglutarate <=> Succinyl-CoA. 2-Oxoglutarate + CoA + NAD+ <=> Succinyl-CoA + CO2 + NADH + H+ (R08549, EC 1.2.1.105). Catalysed by dihydrolipoyl dehydrogenase: SacN8_00645, SacN8_01660.
  Heme <=> Heme O. Heme + H2O + trans,trans-Farnesyl diphosphate <=> Heme O + Diphosphate (R07411, EC 2.5.1.141). Catalysed by heme o synthase: ubiA (SacN8_07935).
  3-Phospho-D-glycerate <=> 3-Phospho-D-glyceroyl phosphate. ATP + 3-Phospho-D-glycerate <=> ADP + 3-Phospho-D-glyceroyl phosphate (R01512, EC 2.7.2.3). Catalysed by phosphoglycerate kinase: pgk (SacN8_06610).
  3-Phospho-D-glycerate <=> 3-Phosphonooxypyruvate. 3-Phospho-D-glycerate + NAD+ <=> 3-Phosphonooxypyruvate + NADH + H+ (R01513, EC 1.1.1.95). Catalysed by D-3-phosphoglycerate dehydrogenase / 2-oxoglutarate reductase: SacN8_06670.
  L-Serine <=> Pyruvate. L-Serine <=> Pyruvate + Ammonia (R00220, EC 4.3.1.19). Catalysed by threonine dehydratase: SacN8_03440.
  2-(2'-Methylthio)ethylmalic acid <=> 3-(2'-Methylthio)ethylmalic acid (R08620, EC 4.2.1.170). Catalysed by 3-isopropylmalate/(R)-2-methylmalate dehydratase large subunit: SacN8_01235.
  L-Homocysteine <=> L-Methionine. 5-Methyltetrahydropteroyltri-L-glutamate + L-Homocysteine <=> Tetrahydropteroyltri-L-glutamate + L-Methionine (R04405, EC 2.1.1.14). Catalysed by 5-methyltetrahydropteroyltriglutamate--homocysteine methyltransferase: SacN8_04010, SacN8_04015.
  D-Glycerate <=> 2-Phospho-D-glycerate. D-Glycerate + ATP <=> 2-Phospho-D-glycerate + ADP (R08572, EC 2.7.1.165). Catalysed by glycerate 2-kinase: SacN8_00535.
  2-Phospho-D-glycerate <=> Phosphoenolpyruvate. 2-Phospho-D-glycerate <=> Phosphoenolpyruvate + H2O (R00658, EC 4.2.1.11). Catalysed by enolase 1/2/3: eno (SacN8_06710).
  2-Phospho-D-glycerate <=> 3-Phospho-D-glycerate (R01518, EC 5.4.2.11, 5.4.2.12). Catalysed by 2,3-bisphosphoglycerate-dependent phosphoglycerate mutase: SacN8_00205; 2,3-bisphosphoglycerate-independent phosphoglycerate mutase: SacN8_04060.
  Ammonia <=> L-Glutamine. L-Glutamine + H2O <=> L-Glutamate + Ammonia (R00256, EC 3.5.1.2, 6.3.5.5). Catalysed by carbamoyl-phosphate synthase large subunit: carB; carbamoyl-phosphate synthase small subunit: SacN8_07860; phosphoribosylformylglycinamidine synthase subunit PurQ / glutaminase: SacN8_07810.
  ATP + Glycerol <=> ADP + sn-Glycerol 3-phosphate (R00847, EC 2.7.1.30). Catalysed by glycerol kinase: SacN8_05435.
  ADP <=> ATP. ATP + H2O <=> ADP + Orthophosphate (R00086, EC 3.6.1.15). Catalysed by nucleoside-triphosphatase: SacN8_00055.
  Links D-Glyceraldehyde and D-Glycerate. D-Glyceraldehyde + NAD+ + H2O <=> D-Glycerate + NADH + H+ (R01752, EC 1.2.1.3). Catalysed by aldehyde dehydrogenase (NAD+): SacN8_09080.
  ADP <=> ATP. ATP + NDP <=> ADP + Nucleoside triphosphate (R00331, EC 2.7.4.6). Catalysed by nucleoside-diphosphate kinase: ndk (SacN8_03360).
  N-Methylputrescine <=> 1-Methylpyrrolinium. N-Methylputrescine + Oxygen + H+ <=> 1-Methylpyrrolinium + Hydrogen peroxide + Ammonia (R04027, EC 1.4.3.21). Catalysed by primary-amine oxidase: tynA.
  S-Adenosylmethioninamine + Putrescine <=> Spermidine. S-Adenosylmethioninamine + Putrescine <=> 5'-Methylthioadenosine + Spermidine (R01920, EC 2.5.1.16). Catalysed by spermidine synthase: SacN8_03120.
  sn-Glycerol 3-phosphate <=> Glycerone phosphate. sn-Glycerol 3-phosphate + FAD <=> Glycerone phosphate + FADH2 (R00848, EC 1.1.5.3). Catalysed by glycerol-3-phosphate dehydrogenase: SacN8_05440, SacN8_10100.
  2-Polyprenyl-6-methoxy-1,4-benzoquinone <=> 2-Polyprenyl-3-methyl-6-methoxy-1,4-benzoquinone. 2-Polyprenyl-6-methoxy-1,4-benzoquinone + S-Adenosyl-L-methionine <=> 2-Polyprenyl-3-methyl-6-methoxy-1,4-benzoquinone + S-Adenosyl-L-homocysteine (R08774). Catalysed by demethylmenaquinone methyltransferase / 2-methoxy-6-polyprenyl-1,4-benzoquinol methylase: SacN8_09315.
  D-Fructose 1,6-bisphosphate <=> Glycerone phosphate + D-Glyceraldehyde 3-phosphate (R01068, EC 4.1.2.13). Catalysed by fructose 1,6-bisphosphate aldolase/phosphatase: SacN8_03245; fructose-bisphosphate aldolase, class I: SacN8_02065.
  D-Glyceraldehyde 3-phosphate <=> Glycerone phosphate (R01015, EC 5.3.1.1). Catalysed by triosephosphate isomerase (TIM): SacN8_00555.
  D-Glyceraldehyde 3-phosphate <=> 3-Phospho-D-glyceroyl phosphate. D-Glyceraldehyde 3-phosphate + Orthophosphate + NAD+ <=> 3-Phospho-D-glyceroyl phosphate + NADH + H+ (R01061, EC 1.2.1.59). Catalysed by glyceraldehyde-3-phosphate dehydrogenase (NAD(P)+) (phosphorylating): SacN8_06615.
  D-Glyceraldehyde 3-phosphate <=> 3-Phospho-D-glyceroyl phosphate. D-Glyceraldehyde 3-phosphate + Orthophosphate + NADP+ <=> 3-Phospho-D-glyceroyl phosphate + NADPH + H+ (R01063, EC 1.2.1.59). Catalysed by glyceraldehyde-3-phosphate dehydrogenase (NAD(P)+) (phosphorylating): SacN8_06615.
  D-Glyceraldehyde 3-phosphate + D-Fructose 6-phosphate <=> D-Erythrose 4-phosphate + D-Xylulose 5-phosphate. D-Fructose 6-phosphate + D-Glyceraldehyde 3-phosphate <=> D-Erythrose 4-phosphate + D-Xylulose 5-phosphate (R01067, EC 2.2.1.1). Catalysed by transketolase: SacN8_00860, SacN8_00865.
  D-Glyceraldehyde 3-phosphate + Sedoheptulose 7-phosphate <=> D-Xylulose 5-phosphate + D-Ribose 5-phosphate. Sedoheptulose 7-phosphate + D-Glyceraldehyde 3-phosphate <=> D-Ribose 5-phosphate + D-Xylulose 5-phosphate (R01641, EC 2.2.1.1). Catalysed by transketolase: SacN8_00860, SacN8_00865.
  D-Ribose 5-phosphate <=> 5-Phospho-alpha-D-ribose 1-diphosphate. ATP + D-Ribose 5-phosphate <=> AMP + 5-Phospho-alpha-D-ribose 1-diphosphate (R01049, EC 2.7.6.1). Catalysed by ribose-phosphate pyrophosphokinase: SacN8_06255.
  D-Ribose 5-phosphate <=> D-Ribulose 5-phosphate (R01056, EC 5.3.1.6). Catalysed by ribose 5-phosphate isomerase A: SacN8_06355.
  D-Fructose 6-phosphate <=> D-Fructose 1,6-bisphosphate. D-Fructose 1,6-bisphosphate + H2O <=> D-Fructose 6-phosphate + Orthophosphate (R00762, EC 3.1.3.11). Catalysed by fructose 1,6-bisphosphate aldolase/phosphatase: SacN8_03245.
  L-2-Aminoadipate <=> 2-Oxoadipate. L-2-Aminoadipate + 2-Oxoglutarate <=> 2-Oxoadipate + L-Glutamate (R01939, EC 2.6.1.39). Catalysed by 2-aminoadipate transaminase: SacN8_07320.
  2-Oxoadipate <=> Glutaryl-CoA. 2-Oxoadipate + CoA + NAD+ <=> Glutaryl-CoA + CO2 + NADH + H+ (R01933, EC 1.2.1.-). Catalysed by dihydrolipoyl dehydrogenase: SacN8_00645, SacN8_01660.
  Indole <=> L-Tryptophan. L-Serine + Indole <=> L-Tryptophan + H2O (R00674, EC 4.2.1.20). Catalysed by tryptophan synthase alpha chain: trpA; tryptophan synthase beta chain: SacN8_06915.
  S-Adenosyl-L-methionine <=> S-Adenosylmethioninamine. S-Adenosyl-L-methionine + H+ <=> S-Adenosylmethioninamine + CO2 (R00178, EC 4.1.1.50). Catalysed by S-adenosylmethionine decarboxylase: SacN8_06650, SacN8_07605.
  Agmatine <=> Putrescine. Agmatine + H2O <=> Putrescine + Urea (R01157, EC 3.5.3.11). Catalysed by agmatinase: SacN8_04190.
  Propanoyl-CoA <=> (S)-Methylmalonyl-CoA. ATP + Propanoyl-CoA + HCO3- <=> ADP + Orthophosphate + (S)-Methylmalonyl-CoA (R01859, EC 6.4.1.3). Catalysed by acetyl-CoA/propionyl-CoA carboxylase: SacN8_01265; acetyl-CoA/propionyl-CoA carboxylase: SacN8_01275.
  Prephenate <=> 3-(4-Hydroxyphenyl)pyruvate. Prephenate + NAD+ <=> 3-(4-Hydroxyphenyl)pyruvate + CO2 + NADH + H+ (R01728, EC 1.3.1.12). Catalysed by chorismate mutase / prephenate dehydrogenase: SacN8_00870.
  Isocitrate <=> Oxalosuccinate. Isocitrate + NADP+ <=> Oxalosuccinate + NADPH + H+ (R01899, EC 1.1.1.42). Catalysed by isocitrate dehydrogenase: SacN8_11560.
  Oxalosuccinate <=> 2-Oxoglutarate. Oxalosuccinate <=> 2-Oxoglutarate + CO2 (R00268, EC 1.1.1.42). Catalysed by isocitrate dehydrogenase: SacN8_11560.
  (S)-Malate <=> Fumarate. (S)-Malate <=> Fumarate + H2O (R01082, EC 4.2.1.2). Catalysed by fumarate hydratase, class II: fumC (SacN8_00580).
  D-Glucose 1-phosphate <=> alpha-D-Glucose 6-phosphate (R00959, EC 5.4.2.2). Catalysed by phosphomannomutase / phosphoglucomutase: SacN8_03910.
  alpha-D-Glucose 6-phosphate <=> beta-D-Glucose 6-phosphate (R02739, EC 5.3.1.9). Catalysed by glucose/mannose-6-phosphate isomerase: SacN8_00720.
  alpha-D-Glucose 6-phosphate <=> beta-D-Fructose 6-phosphate (R02740, EC 5.3.1.9). Catalysed by glucose/mannose-6-phosphate isomerase: SacN8_00720.
  alpha-D-Glucose 6-phosphate <=> D-Fructose 6-phosphate (R13199, EC 5.3.1.9). Catalysed by glucose/mannose-6-phosphate isomerase: SacN8_00720.
  D-Glucose 1-phosphate <=> D-Glucose 6-phosphate (R08639, EC 5.4.2.2). Catalysed by phosphomannomutase / phosphoglucomutase: SacN8_03910.
  D-Glucose <=> D-Glucono-1,5-lactone. D-Glucose + NADP+ <=> D-Glucono-1,5-lactone + NADPH + H+ (R07147, EC 1.1.1.359). Catalysed by aldose 1-dehydrogenase [NAD(P)+]: SacN8_05250.
  D-Glucose 6-phosphate <=> D-Fructose 6-phosphate (R00771, EC 5.3.1.9). Catalysed by glucose/mannose-6-phosphate isomerase: SacN8_00720.
  D-Glucose 6-phosphate <=> 1D-myo-Inositol 3-phosphate (R07324, EC 5.5.1.4). Catalysed by myo-inositol-1-phosphate synthase: SacN8_06905, SacN8_11390.
  1D-myo-Inositol 3-phosphate <=> myo-Inositol. 1D-myo-Inositol 3-phosphate + H2O <=> myo-Inositol + Orthophosphate (R01187, EC 3.1.3.25). Catalysed by myo-inositol-1(or 4)-monophosphatase: SacN8_04510.
  Starch <=> D-Glucose 1-phosphate. Starch + Orthophosphate <=> Amylose + D-Glucose 1-phosphate (R02111, EC 2.4.1.1). Catalysed by glycogen phosphorylase: SacN8_01440.
  Starch <=> Maltose + Dextrin. Starch <=> Dextrin + Maltose (R02112, EC 3.2.1.1). Catalysed by alpha-amylase: SacN8_05855.
  Maltodextrin <=> Maltose. Maltodextrin + H2O <=> Maltose (R11262, EC 3.2.1.1). Catalysed by alpha-amylase: SacN8_05855.
  alpha,alpha-Trehalose <=> D-Glucose. alpha,alpha-Trehalose + H2O <=> 2 D-Glucose (R00010, EC 3.2.1.28). Catalysed by alpha,alpha-trehalase: SacN8_06105, SacN8_08855.
  O-Succinyl-L-homoserine <=> Succinate + L-Cystathionine. O-Succinyl-L-homoserine + L-Cysteine <=> L-Cystathionine + Succinate (R03260, EC 2.5.1.48). Catalysed by cystathionine gamma-synthase: SacN8_04715.
  Succinate <=> Succinyl-CoA. ATP + Succinate + CoA <=> ADP + Orthophosphate + Succinyl-CoA (R00405, EC 6.2.1.5). Catalysed by succinyl-CoA synthetase alpha subunit: SacN8_06180; succinyl-CoA synthetase beta subunit: SacN8_06175.
  Succinate <=> Fumarate. Quinone + Succinate <=> Hydroquinone + Fumarate (R02164, EC 1.3.5.1). Catalysed by succinate dehydrogenase flavoprotein subunit: sdhA (SacN8_04765); succinate dehydrogenase iron-sulfur subunit: SacN8_04760.
  L-Threonine <=> 2-Oxobutanoate. L-Threonine <=> 2-Oxobutanoate + Ammonia (R00996, EC 4.3.1.19). Catalysed by threonine dehydratase: SacN8_03440.
  Links Echinenone and 3'-Hydroxyechinenone. Echinenone + 2 Reduced ferredoxin + H+ + Oxygen <=> 3'-Hydroxyechinenone + 2 Oxidized ferredoxin + H2O (R07561, EC 1.14.15.24). Catalysed by beta-carotene 3-hydroxylase: SacN8_08425.
  Links 3'-Hydroxyechinenone and Adonixanthin. 3'-Hydroxyechinenone + 2 Reduced ferredoxin + H+ + Oxygen <=> Adonixanthin + 2 Oxidized ferredoxin + H2O (R07569, EC 1.14.15.24). Catalysed by beta-carotene 3-hydroxylase: SacN8_08425.
  Echinenone <=> 3-Hydroxyechinenone. Echinenone + 2 Reduced ferredoxin + H+ + Oxygen <=> 3-Hydroxyechinenone + 2 Oxidized ferredoxin + H2O (R07562, EC 1.14.15.24). Catalysed by beta-carotene 3-hydroxylase: SacN8_08425.
  3-Hydroxyechinenone <=> Adonixanthin. 3-Hydroxyechinenone + 2 Reduced ferredoxin + H+ + Oxygen <=> Adonixanthin + 2 Oxidized ferredoxin + H2O (R07570, EC 1.14.15.24). Catalysed by beta-carotene 3-hydroxylase: SacN8_08425.
  Penicillin <=> 6-Aminopenicillanate. Penicillin + H2O <=> Carboxylate + 6-Aminopenicillanate (R02170, EC 3.5.1.11). Catalysed by penicillin G amidase: SacN8_08650.
  Aminofructose 6-phosphate <=> Iminoerythrose 4-phosphate. Aminofructose 6-phosphate + D-Ribose 5-phosphate <=> Iminoerythrose 4-phosphate + Sedoheptulose 7-phosphate (R06590, EC 2.2.1.1). Catalysed by transketolase: SacN8_00860, SacN8_00865.
  Cadaverine <=> 5-Aminopentanal. Cadaverine + H2O + Oxygen <=> 5-Aminopentanal + Ammonia + Hydrogen peroxide (R06740, EC 1.4.3.21). Catalysed by primary-amine oxidase: tynA.
  AMP <=> ADP. ATP + AMP <=> 2 ADP (R00127, EC 2.7.4.3). Catalysed by adenylate kinase: SacN8_02780; adenylate kinase: SacN8_02175.
  L-Asparagine <=> L-Aspartate. L-Asparagine + H2O <=> L-Aspartate + Ammonia (R00485, EC 3.5.1.1). Catalysed by L-asparaginase / beta-aspartyl-peptidase: SacN8_01980.
  Sulfate <=> Adenylyl sulfate. ATP + Sulfate <=> Diphosphate + Adenylyl sulfate (R00529, EC 2.7.7.4). Catalysed by sulfate adenylyltransferase: sat (SacN8_10740).
  Ethanol <=> Acetaldehyde. Ethanol + NAD+ <=> Acetaldehyde + NADH + H+ (R00754, EC 1.1.1.1). Catalysed by alcohol dehydrogenase, propanol-preferring: SacN8_10835.
  5-Phosphoribosylamine <=> 5-Phospho-alpha-D-ribose 1-diphosphate. 5-Phosphoribosylamine + Diphosphate + L-Glutamate <=> L-Glutamine + 5-Phospho-alpha-D-ribose 1-diphosphate + H2O (R01072, EC 2.4.2.14). Catalysed by amidophosphoribosyltransferase: SacN8_07820, SacN8_07825.
  Butanoyl-CoA <=> Crotonoyl-CoA. Butanoyl-CoA + FAD <=> FADH2 + Crotonoyl-CoA (R01175, EC 1.3.8.7). Catalysed by acyl-CoA dehydrogenase: SacN8_08320.
  alpha-D-Glucose <=> beta-D-Glucose (R01602, EC 5.1.3.3). Catalysed by aldose 1-epimerase: SacN8_10640.
  (S)-3-Hydroxybutanoyl-CoA <=> Crotonoyl-CoA. (S)-3-Hydroxybutanoyl-CoA <=> Crotonoyl-CoA + H2O (R03026, EC 4.2.1.150, 4.2.1.17). Catalysed by enoyl-CoA hydratase: SacN8_11145; short-chain-enoyl-CoA hydratase: SacN8_08625.
  (S)-2-Methylbutanoyl-CoA <=> 2-Methylbut-2-enoyl-CoA. (S)-2-Methylbutanoyl-CoA + Acceptor <=> 2-Methylbut-2-enoyl-CoA + Reduced acceptor (R03172, EC 1.3.8.7). Catalysed by acyl-CoA dehydrogenase: SacN8_08320.
  5-Phosphoribosylamine <=> 5'-Phosphoribosylglycinamide. ATP + 5-Phosphoribosylamine + Glycine <=> ADP + Orthophosphate + 5'-Phosphoribosylglycinamide (R04144, EC 6.3.4.13). Catalysed by phosphoribosylamine---glycine ligase: SacN8_07830.
  5'-Phosphoribosyl-N-formylglycinamide <=> 2-(Formamido)-N1-(5'-phosphoribosyl)acetamidine. ATP + 5'-Phosphoribosyl-N-formylglycinamide + L-Glutamine + H2O <=> ADP + Orthophosphate + 2-(Formamido)-N1-(5'-phosphoribosyl)acetamidine + L-Glutamate (R04463, EC 6.3.5.3). Catalysed by phosphoribosylformylglycinamidine synthase subunit PurS: SacN8_07805; phosphoribosylformylglycinamidine synthase subunit PurQ / glutaminase: SacN8_07810; phosphoribosylformylglycinamidine synthase subunit PurL: SacN8_07815.
  2-(Formamido)-N1-(5'-phosphoribosyl)acetamidine <=> Aminoimidazole ribotide. ATP + 2-(Formamido)-N1-(5'-phosphoribosyl)acetamidine <=> ADP + Orthophosphate + Aminoimidazole ribotide (R04208, EC 6.3.3.1). Catalysed by phosphoribosylformylglycinamidine cyclo-ligase: SacN8_07835.
  Aminoimidazole ribotide <=> 5-Carboxyamino-1-(5-phospho-D-ribosyl)imidazole. ATP + Aminoimidazole ribotide + HCO3- <=> ADP + Orthophosphate + 5-Carboxyamino-1-(5-phospho-D-ribosyl)imidazole (R07404, EC 6.3.4.18). Catalysed by 5-(carboxyamino)imidazole ribonucleotide synthase: SacN8_05810.
  5-Carboxyamino-1-(5-phospho-D-ribosyl)imidazole <=> 1-(5-Phospho-D-ribosyl)-5-amino-4-imidazolecarboxylate (R07405, EC 5.4.99.18). Catalysed by 5-(carboxyamino)imidazole ribonucleotide mutase: SacN8_05805.
  1-(5-Phospho-D-ribosyl)-5-amino-4-imidazolecarboxylate <=> 1-(5'-Phosphoribosyl)-5-amino-4-(N-succinocarboxamide)-imidazole. ATP + 1-(5-Phospho-D-ribosyl)-5-amino-4-imidazolecarboxylate + L-Aspartate <=> ADP + Orthophosphate + 1-(5'-Phosphoribosyl)-5-amino-4-(N-succinocarboxamide)-imidazole (R04591, EC 6.3.2.6). Catalysed by phosphoribosylaminoimidazole-succinocarboxamide synthase: SacN8_07800.
  1-(5'-Phosphoribosyl)-5-amino-4-(N-succinocarboxamide)-imidazole <=> 1-(5'-Phosphoribosyl)-5-amino-4-imidazolecarboxamide. 1-(5'-Phosphoribosyl)-5-amino-4-(N-succinocarboxamide)-imidazole <=> Fumarate + 1-(5'-Phosphoribosyl)-5-amino-4-imidazolecarboxamide (R04559, EC 4.3.2.2). Catalysed by adenylosuccinate lyase: SacN8_03405.
  1-(5'-Phosphoribosyl)-5-amino-4-imidazolecarboxamide <=> 1-(5'-Phosphoribosyl)-5-formamido-4-imidazolecarboxamide. Formate + ATP + 1-(5'-Phosphoribosyl)-5-amino-4-imidazolecarboxamide <=> ADP + Orthophosphate + 1-(5'-Phosphoribosyl)-5-formamido-4-imidazolecarboxamide (R06975, EC 6.3.4.23). Catalysed by 5-formaminoimidazole-4-carboxamide-1-(beta)-D-ribofuranosyl 5'-monophosphate synthetase: purP (SacN8_03410), SacN8_03415.
  5'-Phosphoribosylglycinamide <=> 5'-Phosphoribosyl-N-formylglycinamide. Formate + ATP + 5'-Phosphoribosylglycinamide <=> ADP + Orthophosphate + 5'-Phosphoribosyl-N-formylglycinamide (R06974, EC 6.3.1.21). Catalysed by phosphoribosylglycinamide formyltransferase 2: purT (SacN8_01030).
  (2S,3S)-3-Hydroxy-2-methylbutanoyl-CoA <=> 2-Methylbut-2-enoyl-CoA. (2S,3S)-3-Hydroxy-2-methylbutanoyl-CoA <=> 2-Methylbut-2-enoyl-CoA + H2O (R04204, EC 4.2.1.17). Catalysed by enoyl-CoA hydratase: SacN8_11145.
  2-Octaprenyl-6-methoxy-1,4-benzoquinone <=> 2-Octaprenyl-3-methyl-6-methoxy-1,4-benzoquinone. 2-Octaprenyl-6-methoxy-1,4-benzoquinone + S-Adenosyl-L-methionine <=> 2-Octaprenyl-3-methyl-6-methoxy-1,4-benzoquinone + S-Adenosyl-L-homocysteine (R04990). Catalysed by demethylmenaquinone methyltransferase / 2-methoxy-6-polyprenyl-1,4-benzoquinol methylase: SacN8_09315.
  Sucrose <=> D-Fructose. Sucrose + H2O <=> D-Fructose + D-Glucose (R00801, EC 3.2.1.20). Catalysed by alpha-glucosidase: SacN8_05655.
  Links UDP-glucose and UDP-6-sulfoquinovose. UDP-glucose + Sulfite <=> UDP-6-sulfoquinovose + H2O (R05775, EC 3.13.1.1). Catalysed by UDP-sulfoquinovose synthase: SacN8_02080.
  Prephytoene diphosphate <=> all-trans-Phytoene + Diphosphate (R07270, EC 2.5.1.32). Catalysed by 15-cis-phytoene synthase: SacN8_08430.
  Enzyme N6-(dihydrolipoyl)lysine + NAD+ <=> Enzyme N6-(lipoyl)lysine + NADH + H+ (R07618, EC 1.8.1.4). Catalysed by dihydrolipoyl dehydrogenase: SacN8_00645, SacN8_01660.

## Other genes on the map
  SacN8_03650: acetylglutamate\/acetylaminoadipate kinase [K05828; EC 2.7.2.17, 2.7.2.19]
  argC (SacN8_03645): N-acetyl-gamma-glutamyl-phosphate reductase [K05829; EC 1.2.1.103, 1.2.1.106]
  SacN8_03670: acetylornithine aminotransferase [K05830; EC 2.6.1.118, 2.6.1.124]

## Modules complete in this genome
  Shikimate pathway, phosphoenolpyruvate + erythrose-4P => chorismate (M00022)
  Tryptophan biosynthesis, chorismate => tryptophan (M00023)
  C10-C20 isoprenoid biosynthesis, bacteria (M00364)
  C10-C20 isoprenoid biosynthesis, archaea (M00365)
  Histidine biosynthesis, PRPP => histidine (M00026)
  Glyoxylate cycle (M00012)
  Threonine biosynthesis, aspartate => homoserine => threonine (M00018)
  C5 isoprenoid biosynthesis, mevalonate pathway (M00095)
  Lycopene biosynthesis, geranylgeranyl-PP => lycopene (M00097)
  Leucine biosynthesis, 2-oxoisovalerate => 2-oxoisocaproate (M00432)
  dTDP-L-Rha biosynthesis, Glc-1P => dTDP-L-Rha (M00793)

## Related pathways
  Glycolysis / Gluconeogenesis; Citrate cycle (TCA cycle); Pentose phosphate pathway; Ascorbate and aldarate metabolism; Ubiquinone and other terpenoid-quinone biosynthesis; Arginine biosynthesis; Purine metabolism; Alanine, aspartate and glutamate metabolism; Glycine, serine and threonine metabolism; Monobactam biosynthesis; Cysteine and methionine metabolism; Valine, leucine and isoleucine degradation; Valine, leucine and isoleucine biosynthesis; Lysine biosynthesis; Histidine metabolism; Tryptophan metabolism; Phenylalanine, tyrosine and tryptophan biosynthesis; Novobiocin biosynthesis; Cyanoamino acid metabolism; Starch and sucrose metabolism; Streptomycin biosynthesis; Polyketide sugar unit biosynthesis; Acarbose and validamycin biosynthesis; Glycerophospholipid metabolism; alpha-Linolenic acid metabolism; Glyoxylate and dicarboxylate metabolism; Butanoate metabolism; Riboflavin metabolism; Pantothenate and CoA biosynthesis; Porphyrin metabolism; Terpenoid backbone biosynthesis; Carotenoid biosynthesis
